# Arginine biosynthesis - Synechococcus sp. CC9902
KEGG pathway sye00220
Organism: Synechococcus sp. CC9902 (Prokaryotes > Bacteria > Cyanobacteriota > Synechococcus)
Projected from a reference pathway through KEGG orthologs, so not all of it need apply to this organism.
Class: Metabolism > Amino acid metabolism

Ornithine biosynthesis, glutamate => ornithine (module M00028, complete in this genome):
1. L-Glutamate => N-Acetyl-L-glutamate. Acetyl-CoA + L-Glutamate <=> CoA + N-Acetyl-L-glutamate (R00259, EC 2.3.1.1). Catalysed by glutamate N-acetyltransferase / amino-acid N-acetyltransferase: Syncc9902_2166.
2. N-Acetyl-L-glutamate => N-Acetyl-L-glutamate 5-phosphate. ATP + N-Acetyl-L-glutamate <=> ADP + N-Acetyl-L-glutamate 5-phosphate (R02649, EC 2.7.2.8). Catalysed by acetylglutamate kinase: Syncc9902_1674.
3. N-Acetyl-L-glutamate 5-phosphate => N-Acetyl-L-glutamate 5-semialdehyde. N-Acetyl-L-glutamate 5-semialdehyde + Orthophosphate + NADP+ <=> N-Acetyl-L-glutamate 5-phosphate + NADPH + H+ (R03443, EC 1.2.1.38). Catalysed by N-acetyl-gamma-glutamyl-phosphate reductase: Syncc9902_1099.
4. N-Acetyl-L-glutamate 5-semialdehyde => N-Acetylornithine. N-Acetylornithine + 2-Oxoglutarate <=> N-Acetyl-L-glutamate 5-semialdehyde + L-Glutamate (R02283, EC 2.6.1.11). Catalysed by acetylornithine/N-succinyldiaminopimelate aminotransferase: Syncc9902_1534.
5. N-Acetylornithine <=> L-Ornithine. N-Acetylornithine + L-Glutamate <=> L-Ornithine + N-Acetyl-L-glutamate (R02282, EC 2.3.1.35). Catalysed by glutamate N-acetyltransferase / amino-acid N-acetyltransferase: Syncc9902_2166.

Arginine biosynthesis, ornithine => arginine (module M00844, complete in this genome):
1. Carbamoyl phosphate + L-Ornithine => L-Citrulline. Carbamoyl phosphate + L-Ornithine <=> Orthophosphate + L-Citrulline (R01398, EC 2.1.3.3). Catalysed by ornithine carbamoyltransferase: Syncc9902_1482.
2. L-Citrulline + L-Aspartate => N-(L-Arginino)succinate. ATP + L-Citrulline + L-Aspartate <=> AMP + Diphosphate + N-(L-Arginino)succinate (R01954, EC 6.3.4.5). Catalysed by argininosuccinate synthase: Syncc9902_2308.
3. N-(L-Arginino)succinate => L-Arginine + Fumarate. N-(L-Arginino)succinate <=> Fumarate + L-Arginine (R01086, EC 4.3.2.1). Catalysed by argininosuccinate lyase: Syncc9902_0013.

Ornithine-ammonia cycle (module M00978, partly present):
1. Ammonia => L-Glutamine. ATP + L-Glutamate + Ammonia <=> ADP + Orthophosphate + L-Glutamine (R00253, EC 6.3.1.2). Catalysed by glutamine synthetase: Syncc9902_1265.
2. L-Glutamine => Carbamoyl phosphate. 2 ATP + L-Glutamine + HCO3- + H2O <=> 2 ADP + Orthophosphate + L-Glutamate + Carbamoyl phosphate (R00575, EC 6.3.5.5). Catalysed by carbamoyl-phosphate synthase large subunit: Syncc9902_0836; carbamoyl-phosphate synthase small subunit: Syncc9902_1307.
3. Carbamoyl phosphate => L-Citrulline. Reaction R01398 (Syncc9902_1482), as in step 1 of module M00844.
4. L-Citrulline => N-(L-Arginino)succinate. Reaction R01954 (Syncc9902_2308), as in step 2 of module M00844.
5. N-(L-Arginino)succinate => L-Arginine. Reaction R01086 (Syncc9902_0013), as in step 3 of module M00844.
6. L-Arginine => CO2 + Ammonia. Reaction R13308. No gene is listed for this step.

Further reactions:
L-Glutamine => Ammonia. L-Glutamine + H2O <=> L-Glutamate + Ammonia (R00256, EC 3.5.1.2, 6.3.5.5). Catalysed by carbamoyl-phosphate synthase large subunit: Syncc9902_0836; carbamoyl-phosphate synthase small subunit: Syncc9902_1307; phosphoribosylformylglycinamidine synthase subunit PurQ / glutaminase: Syncc9902_0800.
Urea => Ammonia + HCO3-. Urea + 2 H2O <=> HCO3- + 2 Ammonia (R13420, EC 3.5.1.5). Catalysed by urease subunit alpha: Syncc9902_2257; urease subunit beta: Syncc9902_2256; urease subunit gamma: Syncc9902_2255.
2-Oxoglutarate => L-Glutamate. L-Aspartate + 2-Oxoglutarate <=> Oxaloacetate + L-Glutamate (R00355, EC 2.6.1.1). Catalysed by aspartate aminotransferase: Syncc9902_1182.

Modules complete in this genome:
Ornithine biosynthesis, glutamate => ornithine (M00028)
Arginine biosynthesis, ornithine => arginine (M00844)
